EMBL GEMs Weissella cibaria CH2: Reactions with no subsystem
Organism: Weissella cibaria CH2
12 reactions and 9 genes.

reaction | equation | compartment | EC | gene rule | PMID
NAD(P)H-flavin oxidoreductase | Reduced FMN + NADP+ → FMN + H+ + NADPH | cytosol | 1.5.1.39 | WP_060653913.1 | -
Glutathione peroxidase | Oxidized glutathione + 2 H2O ⇌ 2 Reduced glutathione + Hydrogen peroxide | extracellular space | - | WP_043708527.1 | -
Hydroxymethylglutaryl CoA synthase (ir) | Acetoacetyl-CoA + Acetyl-CoA + H2O → CoA + H+ + Hydroxymethylglutaryl CoA | cytosol | 2.3.3.10 | WP_043709033.1 | -
Hydroxymethylglutaryl CoA reductase (ir) | 2 H+ + 2 NADPH + Hydroxymethylglutaryl CoA → CoA + 2 NADP+ + R Mevalonate | cytosol | 1.1.1.34 | WP_060653828.1 | -
IMP cyclohydrolase | 5-Formamido-1-(5-phospho-D-ribosyl)imidazole-4-carboxamide → H2O + IMP | cytosol | 3.5.4.10 | WP_060654456.1 | -
KDOCT | CTP + 3-Deoxy-D-manno-2-octulosonate → CMP-3-deoxy-D-manno-octulosonate + Diphosphate | cytosol | 2.7.7.38 | - | -
Nicotinate phosphoribosyltransferase | Nicotinate D-ribonucleotide + Diphosphate ⇌ H+ + Nicotinate + 5-Phospho-alpha-D-ribose 1-diphosphate | cytosol | - | AUC62_RS02030 [WP_010372110_1] | -
Phosphoglycerate mutase | 3-Phospho-D-glycerate ⇌ D-Glycerate 2-phosphate | cytosol | 5.4.2.12 | AUC62_RS01450 [WP_010369609_1] | -
SCYSSL | 2 Reduced glutathione + S-Sulfo-L-cysteine ⇌ L-Cysteine + Oxidized glutathione + H+ + Sulfite | cytosol | - | - | -
O succinylhomoserine lyase  L cysteine | L-Cysteine + O-Succinyl-L-homoserine → H+ + Succinate + L Cystathionine | cytosol | - | WP_060655476.1 | -
Cystathionine b lyase | H2O + L Cystathionine → L-Homocysteine + Ammonium + Pyruvate | cytosol | - | WP_060654134.1 | -
Biomass reaction | 0.000215957 10-Formyltetrahydrofolate + 0.497466 L-Alanine + 0.000215957 S-Adenosyl-L-methionine + 0.286451 L-Arginine + 0.233442 L-Asparagine + 0.233442 L-Aspartate + 52.4155 ATP + 0.00504062 Calcium + 0.00504062 Chloride + 0.000557809 CoA + 9.68419e-05 Co2+ + 0.129292 CTP + 0.000686609 Cu2+ + 0.0886878 L-Cysteine + 0.0253397 DATP + 0.0261638 DCTP + 0.0261638 DGTP + 0.0253397 DTTP + 0.000215957 FAD + 0.00650293 Fe2+ + 0.00756142 Fe3+ + 0.254849 L-Glutamine + 0.254849 L-Glutamate + 0.59329 Glycine + 0.208303 GTP + 47.0666 H2O + 0.0917461 L-Histidine + 0.281354 L-Isoleucine + 0.189029 Potassium + 0.436303 L-Leucine + 0.332324 L-Lysine + 0.148832 L-Methionine + 0.00840103 Magnesium + 0.000215957 5,10-Methylenetetrahydrofolate + 0.000669178 Mn2+ + 9.68419e-05 Menaquinol 8 + 0.00177318 NAD+ + 0.000432883 NADP+ + 0.179414 L-Phenylalanine + 0.214074 L-Proline + 0.000215957 Pyridoxal 5'-phosphate + 0.000215957 Riboflavin + 0.208977 L-Serine + 0.004201 Sulfate + 0.000215957 5,6,7,8-Tetrahydrofolate + 0.000215957 Thiamine diphosphate + 0.245675 L-Threonine + 0.0550478 L-Tryptophan + 0.133541 L-Tyrosine + 0.0968419 Undecaprenyl-diphospho-N-acetylmuramoyl-(N-acetylglucosamine)-L-ala-D-glu-meso-2,6-diaminopimeloyl-D-ala-D-ala + 0.139553 UTP + 0.409798 L-Valine + 0.000330231 Zinc → 52.2462 ADP + 52.2462 H+ + 52.242 Phosphate + 0.749462 Diphosphate | cytosol | - | - | -